One subsystem of 267671.5 (emmamglass/PATHGENN), a genome-scale metabolic model of Leptospira interrogans serovar Copenhageni str. Fiocruz L1-130: 20 reactions and 26 genes.
The model file names no subsystems; reactions are grouped by the subsystem or pathway that their identifiers have in BiGG, VMH, KEGG or MetaCyc, so a group may be only a fragment of its pathway.
Identifiers like cthe:Chro_2389 are KEGG genes, often of other species, which seem to stand in for this genome's matching genes.

reaction | equation | compartment | EC | gene rule | PMID
N-Acetylputrescine:oxygen | N-Acetylputrescine + H2O + O2 → N4-Acetylaminobutanal + NH3 + H2O2 | cytosol | 1.4.3.4 | cthe:Chro_2389 or grs:C7S20_17155 | -
N4-Acetylaminobutanal:NAD+ oxidoreductase | H2O + NAD + N4-Acetylaminobutanal ⇌ 4-Acetamidobutanoate + NADH + 2 H+ | cytosol | 1.2.1.3 | lic:LIC_12761 or sld:T261_0279 | -
L-erythro-4-Hydroxyglutamate:2-oxoglutarate aminotransferase | (2S,4R)-2-amino-4-hydroxypentanedioate + 2-Oxoglutarate ⇌ (2R)-2-hydroxy-4-oxopentanedioate + L-Glutamate | cytosol | 2.6.1.1, 2.6.1.23 | pmut:DPM13_18890 or lic:LIC_11790 or pab:PAB1523 or kst:KSMBR1_2855 | -
ATP-L-glutamate 5-phosphotransferase | ATP + L-Glutamate ⇌ L-Glutamyl 5-phosphate + ADP | cytosol | 2.7.2.11 | lil:LA_0853 | -
Glutamate-5-Semialdehyde Dehydrogenase, Glyoxysome | NADPH + H+ + L-Glutamyl 5-phosphate → L-Glutamate5-semialdehyde + NADP + Phosphate | cytosol | 1.2.1.41 | lic:LIC_12771 | -
2-N-acetyl-L-ornithine:2-oxoglutarate 5-aminotransferase | N-Acetylornithine + 2-Oxoglutarate ⇌ L-Glutamate + 2-Acetamido-5-oxopentanoate | cytosol | 2.6.1.11 | lil:LA_2153 | -
Amino-Acid N-Acetyltransferase | Acetyl-CoA + L-Glutamate → CoA + H+ + N-Acetyl-L-glutamate | cytosol | 2.3.1.1 | lic:LIC_12711 or cga:Celgi_2410 or lic:LIC_13271 | -
ACETYLGLUTKIN-RXN | N-Acetyl-L-glutamate + ATP ⇌ n-acetylglutamyl-phosphate + ADP | cytosol | 2.7.2.8 | lic:LIC_11308 or lil:LB_114 | -
N-Acetyl-G-Glutamyl-Phosphate Reductase, Irreversible, Mitochondrial | NADPH + H+ + n-acetylglutamyl-phosphate ⇌ 2-Acetamido-5-oxopentanoate + NADP + Phosphate | cytosol | 1.2.1.38 | lic:LIC_11746 | -
2-N-acetyl-L-ornithine:L-glutamate N-acetyltransferase | L-Glutamate + N-Acetylornithine ⇌ Ornithine + N-Acetyl-L-glutamate | cytosol | 2.3.1.35 | lic:LIC_13271 | -
Ornithine Decarboxylase | Ornithine + H+ → CO2 + Putrescine | cytosol | 4.1.1.17 | nsh:GXM_10276 | -
Carbamoyl-phosphate:L-ornithine carbamoyltransferase | Ornithine + Carbamoylphosphate → Citrulline + Phosphate + H+ | cytosol | 2.1.3.3 | rgn:RGna_12855 or lil:LA_2840 | -
4-Guanidinobutanamide amidohydrolase | 4-Guanidinobutanamide + H2O → 4-Guanidinobutanoate + NH3 | cytosol | 3.5.1.4 | fbt:D770_25305 or lic:LIC_12392 or lagg:B0E33_10030 | -
1-pyrroline-5-carboxylate reductase | L-Proline + NADP ⇌ 1-Pyrroline-5-carboxylate + NADPH + 2 H+ | cytosol | 1.5.1.2 | lil:LA_1481 or aka:TKWG_11425 | -
1-pyrroline-5-carboxylate reductase | NAD + L-Proline ⇌ NADH + 2 H+ + 1-Pyrroline-5-carboxylate | cytosol | 1.5.1.2 | lil:LA_1481 or aka:TKWG_11425 | -
HPROa | trans-4-Hydroxy-L-proline + NAD ⇌ 3-Hydroxy-L-1-pyrroline-5-carboxylate + NADH + 2 H+ | cytosol | 1.5.1.2 | lil:LA_1481 or aka:TKWG_11425 | -
L-hydroxyproline dehydrogenase (NADP) | NADP + trans-4-Hydroxy-L-proline ⇌ NADPH + 2 H+ + 3-Hydroxy-L-1-pyrroline-5-carboxylate | cytosol | 1.5.1.2 | lil:LA_1481 or aka:TKWG_11425 | -
4-Aminobutyraldehyde:NAD+ oxidoreductase | 4-Aminobutanal + H2O + NADP ⇌ GABA + NADPH + 2 H+ | cytosol | 1.2.1.3 | lic:LIC_12761 or sld:T261_0279 | -
1-pyrroline dehydrogenase | H2O + NAD + 4-Aminobutanal ⇌ NADH + 2 H+ + GABA | cytosol | 1.2.1.-, 1.2.1.19, 1.2.1.3 | lic:LIC_12761 or sld:T261_0279 | -
Creatinine iminohydrolase | Creatinine + H2O + H+ ⇌ N-Methylhydantoin + NH3 | cytosol | 3.5.4.1, 3.5.4.21 | lil:LA_4330 | -

Subsystem: Arginine and proline metabolism